One subsystem of Eubacterium_SEED_model (itsamit/BovineGut), a genome-scale metabolic model of an organism or community that the file does not name: 4 reactions and 5 genes.
The model file names no subsystems; reactions are grouped by the subsystem or pathway that their identifiers have in BiGG, VMH, KEGG or MetaCyc, so a group may be only a fragment of its pathway.

- H+ + L-Cysteate ⇌ CO2 + Taurine in the cytosol_0. 3 Sulfo L alanine carboxy lyase taurine forming (EC 4.1.1.-, 4.1.1.15, 4.1.1.29), encoded by fig|6666666.1032887.peg.2964 or fig|6666666.1032887.peg.772.
- 2-Oxoglutarate + Taurine ⇌ L-Glutamate + Sulfoacetaldehyde in the cytosol_0. Taurine:2-oxoglutarate aminotransferase (EC 2.6.1.55), encoded by fig|6666666.1032887.peg.1385.
- ATP + Acetate ⇌ ADP + Acetylphosphate in the cytosol_0. ATP:acetate phosphotransferase (EC 2.7.2.1, 2.7.2.15), encoded by fig|6666666.1032887.peg.540.
- Phosphate + Acetyl-CoA ⇌ CoA + Acetylphosphate in the cytosol_0. acetyl CoA phosphate acetyltransferase (EC 2.3.1.8), encoded by fig|6666666.1032887.peg.539.

Genes: fig|6666666.1032887.peg.2964, fig|6666666.1032887.peg.772, fig|6666666.1032887.peg.540, fig|6666666.1032887.peg.539, fig|6666666.1032887.peg.1385

Subsystem: Taurine and hypotaurine metabolism